# Phenylalanine, tyrosine and tryptophan biosynthesis - Hymenobacter sp. DG25B
KEGG pathway hyd00400
Organism: Hymenobacter sp. DG25B (Prokaryotes > Bacteria > Bacteroidota > Hymenobacter)
Projected from a reference pathway through KEGG orthologs, so not all of it need apply to this organism.
Class: Metabolism > Amino acid metabolism

Tryptophan biosynthesis, chorismate => tryptophan (module M00023, complete in this genome):
(1) Chorismate => Anthranilate. Chorismate + Ammonia <=> Anthranilate + Pyruvate + H2O (R00985, EC 4.1.3.27). Catalysed by anthranilate synthase component I: PK28_08105; anthranilate synthase component II: PK28_03650, PK28_08110. Alternatively: Chorismate + L-Glutamine <=> Anthranilate + Pyruvate + L-Glutamate (R00986, EC 4.1.3.27). Catalysed by anthranilate synthase component I: PK28_08105; anthranilate synthase component II: PK28_03650, PK28_08110.
(2) Anthranilate <=> N-(5-Phospho-D-ribosyl)anthranilate. N-(5-Phospho-D-ribosyl)anthranilate + Diphosphate <=> Anthranilate + 5-Phospho-alpha-D-ribose 1-diphosphate (R01073, EC 2.4.2.18). Catalysed by anthranilate phosphoribosyltransferase: PK28_08115.
(3) N-(5-Phospho-D-ribosyl)anthranilate <=> 1-(2-Carboxyphenylamino)-1-deoxy-D-ribulose 5-phosphate (R03509, EC 5.3.1.24). Catalysed by phosphoribosylanthranilate isomerase: PK28_01395, PK28_10070.
(4) 1-(2-Carboxyphenylamino)-1-deoxy-D-ribulose 5-phosphate <=> Indoleglycerol phosphate. 1-(2-Carboxyphenylamino)-1-deoxy-D-ribulose 5-phosphate <=> Indoleglycerol phosphate + CO2 + H2O (R03508, EC 4.1.1.48). Catalysed by indole-3-glycerol phosphate synthase: PK28_08120.
(5) Indoleglycerol phosphate <=> L-Tryptophan. L-Serine + Indoleglycerol phosphate <=> L-Tryptophan + D-Glyceraldehyde 3-phosphate + H2O (R02722, EC 4.2.1.20). Catalysed by tryptophan synthase alpha chain: PK28_08135; tryptophan synthase beta chain: PK28_08130.

Shikimate pathway, phosphoenolpyruvate + erythrose-4P => chorismate (module M00022, partly present):
(1) Phosphoenolpyruvate + D-Erythrose 4-phosphate => 2-Dehydro-3-deoxy-D-arabino-heptonate 7-phosphate. Phosphoenolpyruvate + D-Erythrose 4-phosphate + H2O <=> 2-Dehydro-3-deoxy-D-arabino-heptonate 7-phosphate + Orthophosphate (R01826, EC 2.5.1.54). Catalysed by 3-deoxy-7-phosphoheptulonate synthase: PK28_08140.
(2) 2-Dehydro-3-deoxy-D-arabino-heptonate 7-phosphate => 3-Dehydroquinate. 2-Dehydro-3-deoxy-D-arabino-heptonate 7-phosphate <=> 3-Dehydroquinate + Orthophosphate (R03083, EC 4.2.3.4). Catalysed by 3-dehydroquinate synthase: PK28_06065, aroB (PK28_07615).
(3) 3-Dehydroquinate <=> 3-Dehydroshikimate. 3-Dehydroquinate <=> 3-Dehydroshikimate + H2O (R03084, EC 4.2.1.10). Catalysed by 3-dehydroquinate dehydratase II: PK28_09095.
(4) 3-Dehydroshikimate <=> Shikimate. Reaction R02413. No gene is listed for this step.
(5) Shikimate => Shikimate 3-phosphate. ATP + Shikimate <=> ADP + Shikimate 3-phosphate (R02412, EC 2.7.1.71). Catalysed by shikimate kinase: PK28_00530.
(6) Shikimate 3-phosphate <=> 5-O-(1-Carboxyvinyl)-3-phosphoshikimate. Phosphoenolpyruvate + Shikimate 3-phosphate <=> Orthophosphate + 5-O-(1-Carboxyvinyl)-3-phosphoshikimate (R03460, EC 2.5.1.19). Catalysed by 3-phosphoshikimate 1-carboxyvinyltransferase: PK28_06070.
(7) 5-O-(1-Carboxyvinyl)-3-phosphoshikimate => Chorismate. 5-O-(1-Carboxyvinyl)-3-phosphoshikimate <=> Chorismate + Orthophosphate (R01714, EC 4.2.3.5). Catalysed by chorismate synthase: PK28_14965.

Phenylalanine biosynthesis, chorismate => phenylpyruvate => phenylalanine (module M00024, partly present):
(1) Chorismate <=> Prephenate (R01715, EC 5.4.99.5). Catalysed by chorismate mutase: PK28_01705, PK28_06060.
(2) Prephenate => Phenylpyruvate. Prephenate <=> Phenylpyruvate + H2O + CO2 (R01373, EC 4.2.1.51). Catalysed by prephenate dehydratase: PK28_01720.
(3) Phenylpyruvate <=> L-Phenylalanine. L-Phenylalanine + 2-Oxoglutarate <=> Phenylpyruvate + L-Glutamate (R00694, EC 2.6.1.1, 2.6.1.9). Catalysed by aspartate aminotransferase: PK28_04885, PK28_06475, PK28_09250, PK28_12245; histidinol-phosphate aminotransferase: PK28_10125.

Tyrosine biosynthesis, chorismate => HPP => tyrosine (module M00025, partly present):
(1) Chorismate <=> Prephenate. Reaction R01715 (PK28_01705, PK28_06060), as in step 1 of module M00024.
(2) Prephenate <=> 3-(4-Hydroxyphenyl)pyruvate. Prephenate + NAD+ <=> 3-(4-Hydroxyphenyl)pyruvate + CO2 + NADH + H+ (R01728, EC 1.3.1.12). Catalysed by prephenate dehydrogenase: PK28_01710.
(3) 3-(4-Hydroxyphenyl)pyruvate <=> L-Tyrosine. L-Tyrosine + 2-Oxoglutarate <=> 3-(4-Hydroxyphenyl)pyruvate + L-Glutamate (R00734, EC 2.6.1.1, 2.6.1.9). Catalysed by aspartate aminotransferase: PK28_04885, PK28_06475, PK28_09250, PK28_12245; histidinol-phosphate aminotransferase: PK28_10125.

Further reactions:
- L-Arogenate => L-Phenylalanine. L-Arogenate <=> L-Phenylalanine + H2O + CO2 (R00691, EC 4.2.1.51). Catalysed by prephenate dehydratase: PK28_01720.
- Indoleglycerol phosphate <=> Indole. Indoleglycerol phosphate <=> Indole + D-Glyceraldehyde 3-phosphate (R02340, EC 4.2.1.20). Catalysed by tryptophan synthase alpha chain: PK28_08135; tryptophan synthase beta chain: PK28_08130.
- Indole => L-Tryptophan. L-Serine + Indole <=> L-Tryptophan + H2O (R00674, EC 4.2.1.20). Catalysed by tryptophan synthase alpha chain: PK28_08135; tryptophan synthase beta chain: PK28_08130.
- L-Phenylalanine => L-Tyrosine. Tetrahydrobiopterin + L-Phenylalanine + Oxygen <=> Dihydrobiopterin + L-Tyrosine + H2O (R01795, EC 1.14.16.1). Catalysed by phenylalanine-4-hydroxylase: PK28_08145, PK28_08150.

Modules complete in this genome:
- Tryptophan biosynthesis, chorismate => tryptophan (M00023)
